One subsystem of lane122s000601_bin.10.s (franciscozorrilla/soil_auxo), a genome-scale metabolic model of an organism or community that the file does not name: 3 reactions.
The model file names no subsystems; reactions are grouped by the subsystem or pathway that their identifiers have in BiGG, VMH, KEGG or MetaCyc, so a group may be only a fragment of its pathway.

reaction | equation | compartment | EC | gene rule | PMID
Cellulose synthase  UDP forming | H2O [cytosol] + 4 UDPglucose [cytosol] => Cellulose (n=4 repeating units) [periplasm] + 4 H+ [cytosol] + 4 UDP [cytosol] | several | - | - | -
Endo 1 4 D glucanase cellolose | Cellulose (n=4 repeating units) + H2O => 2 Cellobiose | periplasm | - | - | -
Beta glucosidase  periplasmic | Cellobiose + H2O => 2 D-Glucose | periplasm | - | - | -

Subsystem: Cell Envelope Biosynthesis, Cellulose Metabolism